# Nitrogen cycle - Leminorella grimontii
KEGG pathway lgb01310
Organism: Leminorella grimontii (Prokaryotes > Bacteria > Enterobacteria > Leminorella)
Genes are placed on KEGG's reference pathway by orthology. The organism may not use every step.
Only part of this genome's gene assignments is listed here.
Class: Pathway map

This map is essentially the same as map00910 Nitrogen metabolism, but an emphasis here is how chemical compounds are transformed as a biogeochemical cycle and how different microorganisms are involved in specific transformation processes represented by KEGG module M numbers. They include: nitrogen fixation of converting atmospheric nitrogen to ammonia by diazotrophs, such as Rhizobium and Klebsiella, nitrification or oxidation of ammonia to nitrite and nitrate by denitrifying bacteria, such as Nitrosospira, denitrification or reduction of nitrate ultimately to molecular nitrogen by denitrifying bacteria, such as Pseudomonas, dissimilatory nitrate reduction from nitrate to ammonia by many bacteria including Enterobacteria, and annamox or anaerobic ammonium oxidation for conversion of nitrite and ammonium ion directly to molecular nitrogen by certain Planctomycetota. In the nitrogen cycle, eukaryotes are involved only in the energy-consuming assimilatory nitrate reduction. More details of organism groups responsible for each transformation step can be viewed from Taxonomy mapping.

Dissimilatory nitrate reduction, nitrate => ammonia (module M00530, partly present):
1. Nitrate => Nitrite. Nitrite + Acceptor + H2O <=> Nitrate + Reduced acceptor (R00798, EC 1.7.99.-). Catalysed by nitrate reductase / nitrite oxidoreductase, beta subunit: narH (V8L73_03435); nitrate reductase gamma subunit: narI (V8L73_03445); nitrate reductase (cytochrome): napA (V8L73_05160); nitrate reductase (cytochrome), electron transfer subunit: napB (V8L73_05175). Alternatively: Nitrate + Hydroquinone <=> Nitrite + Quinone + H2O (R09497, EC 1.7.5.1). Catalysed by nitrate reductase / nitrite oxidoreductase, beta subunit: narH; nitrate reductase gamma subunit: narI. Alternatively: 2 Ferrocytochrome + Nitrate <=> 2 Ferricytochrome + Nitrite + H2O (R03071, EC 1.9.6.1). Catalysed by nitrate reductase (cytochrome): napA.
2. Nitrite => Ammonia. Ammonia + 2 H2O + 6 Ferricytochrome c <=> Nitrite + 6 Ferrocytochrome c + 6 H+ (R05712, EC 1.7.2.2). Catalysed by nitrite reductase (cytochrome c-552): nrfA (V8L73_18715).
